Pathway: Aminobenzoate degradation - Acetobacter pasteurianus IFO 3283-32
KEGG pathway apz00627
Organism: Acetobacter pasteurianus IFO 3283-32 (Prokaryotes > Bacteria > Alphaproteobacteria > Acetobacter)
Projected from a reference pathway through KEGG orthologs, so not all of it need apply to this organism.
Class: Metabolism > Xenobiotics biodegradation and metabolism

Reactions:
  4-Hydroxyphenylglyoxylate => 4-Hydroxybenzaldehyde. 4-Hydroxyphenylglyoxylate <=> 4-Hydroxybenzaldehyde + CO2 (R02672, EC 4.1.1.7). Catalysed by benzoylformate decarboxylase: APA32_03830.
  alpha-Oxo-benzeneacetic acid => Benzaldehyde. alpha-Oxo-benzeneacetic acid <=> Benzaldehyde + CO2 (R01764, EC 4.1.1.7). Catalysed by benzoylformate decarboxylase: APA32_03830.
  Benzonitrile => Benzoate. Benzonitrile + 2 H2O <=> Benzoate + Ammonia (R05591, EC 3.5.5.1). Catalysed by nitrilase: APA32_41660.
  3-Hydroxy-5-oxohexanoate => 3-Hydroxy-5-oxohexanoyl-CoA. 3-Hydroxy-5-oxohexanoate + Acetyl-CoA <=> 3-Hydroxy-5-oxohexanoyl-CoA + Acetate (R07832, EC 2.8.3.8). Catalysed by acetate CoA/acetoacetate CoA-transferase beta subunit: APA32_05690.

Compounds on the reference map, across all species:
Catechol; Anthranilate; Phenol; 4-Hydroxybenzoate; Benzoate; 2,3-Dihydroxybenzoate; 3,4-Dihydroxybenzoate; Benzaldehyde; Aniline; p-Benzoquinone; Benzoyl-CoA; Hydroquinone; 4-Aminobenzoate; 3-Hydroxyanthranilate; 4-Hydroxybenzaldehyde; 4-Hydroxy-3-methoxy-benzaldehyde; 4-Nitrophenol; Crotonoyl-CoA; 1,2,3-Trihydroxybenzene; (S)-3-Hydroxybutanoyl-CoA; Gallate; o-Methoxyphenol; (R)-Mandelate; (S)-Mandelate; 2-Aminophenol; alpha-Oxo-benzeneacetic acid; Phloroglucinol; 2-Maleylacetate; 4-Nitrocatechol; Anthraniloyl-CoA; 4-Hydroxyaniline; Hydroxylaminobenzene; Phenolic phosphate; Benzene-1,2,4-triol; 4-Hydroxybenzoyl-CoA; (S)-4-Hydroxymandelate; 4-Nitrophenyl phosphate; 4-Hydroxyphenylglyoxylate; 2-Pyrone-4,6-dicarboxylate; 2-Aminomuconate semialdehyde; (1E)-4-Oxobut-1-ene-1,2,4-tricarboxylate; 4-Carboxy-2-hydroxymuconate semialdehyde; 2-Amino-5-oxocyclohex-1-enecarbonyl-CoA; 3-O-Methylgallate; Benzoyl phosphate; Vanillyl alcohol; 4-Aminobenzenesulfonate; Terephthalate; Parathion; Aminoparathion; Paraoxon; Diethylthiophosphoric acid; Diethylphosphoric acid; Vanillate; 4-Carboxy-4'-sulfoazobenzene; 4-Sulfocatechol; 3-Sulfomuconate; 4-Sulfolactone; Dihydrophloroglucinol; Nitrobenzene; Nitrosobenzene; 2-Hydroxy-1,4-benzoquinone; (R)-Mandelamide; 1,4-Cyclohexanedione; Benzonitrile; Benzamide; Syringic acid; 3-Nitrophenol; 3-Hydroxyaminophenol; Aminohydroquinone; Phenylboronic acid; o-Nitrobenzoate; o-Hydroxylaminobenzoate; Cyclopropanecarboxylate; Cyclopropanecarboxyl-CoA; 3-Hydroxy-5-oxohexanoate; 3-Hydroxy-5-oxohexanoyl-CoA; Thiobenzamide; Thiobenzamide S-oxide; Thiobenzamide S,S-dioxide; 5-Carboxyvanillic acid; 4-Carboxy-2-hydroxy-6-methoxy-6-oxohexa-2,4-dienoate; 5,5'-Dehydrodivanillate; 2,2',3-Trihydroxy-3'-methoxy-5,5'-dicarboxybiphenyl; 4-[2-(5-Carboxy-2-hydroxy-3-methoxyphenyl)-2-oxoethylidene]-2-hydroxy-2-pentenedioate; 4-Aminocatechol; 4-Nitrobenzoate; 4-Hydroxylaminobenzoate

Related pathways:
  Tryptophan metabolism
